One subsystem of Generated by homology with MetaCyc database (JunGeng/Microbiota-D3), a genome-scale metabolic model of Clostridium sp.: 7 reactions and 7 genes.

reaction | equation | compartment | EC | gene rule | PMID
glutamate racemase | L-glutamate <-> D-glutamate | system | 5.1.1.3 | WP_008401084.1 | -
UDP-N-acetylmuramoylalanine--D-glutamate ligase;UDP-N-acetylmuramoyl-L-alaninemdashD-glutamate ligase | ATP + UDP-N-acetyl-alpha-D-muramoyl-L-alanine + D-glutamate -> ADP + H+ + phosphate + UDP-N-acetyl-alpha-D-muramoyl-L-alanyl-D-glutamate | system | 6.3.2.9 | WP_008402973.1 | -
UDP-N-acetylmuramoyl-L-alanyl-D-glutamatemdash2,6-diaminopimelate ligase;UDP-N-acetylmuramoyl-L-alanyl-D-glutamate--2,6-diaminopimelate ligase | ATP + meso-diaminopimelate + UDP-N-acetyl-alpha-D-muramoyl-L-alanyl-D-glutamate -> ADP + H+ + phosphate + UDP-N-acetyl-alpha-D-muramoyl-L-alanyl-gamma-D-glutamyl-meso-2,6-diaminopimelate | system | 6.3.2.13 | WP_008401579.1 | -
D-alanine-D-alanine ligase;D-alaninemdashD-alanine ligase;D-alanine--D-alanine ligase;D-alanine:D-alanine ligase | ATP + 2 D-alanine -> ADP + D-alanyl-D-alanine + H+ + phosphate | system | 6.3.2.4 | WP_008402399.1 | -
UDP-N-acetylglucosamine 1-carboxyvinyltransferase;UDP-N-acetylglucosamine enolpyruvyl transferase | phosphoenolpyruvate + UDP-N-acetyl-alpha-D-glucosamine -> phosphate + UDP-N-acetyl-alpha-D-glucosamine-enolpyruvate | system | 2.5.1.7 | WP_008400468.1 | -
UDP-N-acetylenolpyruvylglucosamine reductase;UDP-N-acetylenolpyruvoylglucosamine reductase | NADPH + H+ + UDP-N-acetyl-alpha-D-glucosamine-enolpyruvate -> NADP+ + UDP-N-acetyl-alpha-D-muramate | system | 1.3.1.98 | WP_008401346.1 | -
UDP-N-acetylmuramatemdashL-alanine ligase;UDP-N-acetylmuramate--L-alanine ligase;UDP-N-acetylmuramoyl--L-alanine ligase | ATP + L-alanine + UDP-N-acetyl-alpha-D-muramate -> ADP + UDP-N-acetyl-alpha-D-muramoyl-L-alanine + H+ + phosphate | system | 6.3.2.8 | WP_008402523.1 | -

Subsystem: UDP-N-acetylmuramoyl-pentapeptide biosynthesis I (meso-diaminopimelate containing)